Path2Models BMID000000142169: One carbon pool by folate
Organism: Corynebacterium ulcerans 0102
25 reactions and 14 genes.
The model assigns no subsystems; reactions are grouped by the KEGG pathway of their KEGG reaction, so a group may be only a fragment of its pathway. Arrows are two-way because the pipeline did not curate directions.

reaction | equation | compartment | EC | gene rule | PMID
MNXR16754_i: 5,10-methylenetetrahydrofolate,NADPH:dUMP C-methyltransferase | H(+) + (6R)-5,10-methylenetetrahydrofolate + dUMP + NADPH ⇌ dTMP + NADP(+) + (6S)-5,6,7,8-tetrahydrofolate | intracellular | 2.1.1.148 | CULC0102_1492 | -
MNXR5095_i: 5,10-Methylenetetrahydrofolate:dUMP C-methyltransferase | (6R)-5,10-methylenetetrahydrofolate + dUMP ⇌ dTMP + dihydrofolate(2-) | intracellular | 2.1.1.45 | CULC0102_0786 | -
MNXR14705_i: 5,6,7,8-tetrahydrofolate:NAD+ oxidoreductase | H(+) + NADH(2-) + dihydrofolate(2-) ⇌ (6S)-5,6,7,8-tetrahydrofolate + NAD(+) | intracellular | 1.5.1.3 | CULC0102_0785 | -
MNXR14999_i: dihydrofolate:NAD+ oxidoreductase | H(+) + NADH(2-) + folate ⇌ dihydrofolate(2-) + NAD(+) | intracellular | 1.5.1.3 | CULC0102_0785 | -
MNXR1561_i: 5,6,7,8-tetrahydrofolate:NADP+ oxidoreductase | H(+) + dihydrofolate(2-) + NADPH ⇌ NADP(+) + (6S)-5,6,7,8-tetrahydrofolate | intracellular | 1.5.1.3 | CULC0102_0785 | -
MNXR2269_i: dihydrofolate:NADP+ oxidoreductase | H(+) + NADPH + folate ⇌ dihydrofolate(2-) + NADP(+) | intracellular | 1.5.1.3 | CULC0102_0785 | -
MNXR3645_i: 5-methyltetrahydrofolate:NADP+ oxidoreductase | H(+) + (6R)-5,10-methylenetetrahydrofolate + NADPH ⇌ 5-methyltetrahydrofolate(2-) + NADP(+) | intracellular | 1.5.1.20, 1.7.99.5 | CULC0102_1643 | -
MNXR3495_i: 5-Methyltetrahydrofolate:L-homocysteine S-methyltransferase | L-methionine zwitterion + (6S)-5,6,7,8-tetrahydrofolate ⇌ homocysteine zwitterion + 5-methyltetrahydrofolate(2-) | intracellular | 2.1.1.13, 2.1.1.14 | CULC0102_1231 | -
MNXR3644_i: 5-methyltetrahydrofolate:NAD+ oxidoreductase | H(+) + NADH(2-) + (6R)-5,10-methylenetetrahydrofolate ⇌ 5-methyltetrahydrofolate(2-) + NAD(+) | intracellular | 1.5.1.20 | CULC0102_1643 | -
MNXR8683_i: 5-methyltetrahydrofolate:ferredoxin oxidoreductase | 2 H(+) + 2 reduced ferredoxin + (6R)-5,10-methylenetetrahydrofolate ⇌ 2 oxidized ferredoxin + 5-methyltetrahydrofolate(2-) | intracellular | 1.5.7.1 | CULC0102_1643 | -
MNXR14706_i: 5,6,7,8-tetrahydrofolate:NAD+ oxidoreductase | 2 H(+) + 2 NADH(2-) + folate ⇌ (6S)-5,6,7,8-tetrahydrofolate + 2 NAD(+) | intracellular | 1.5.1.3 | CULC0102_0785 | -
MNXR3643_i: 5,10-methylenetetrahydrofolate:NAD+ oxidoreductase | (6R)-5,10-methylenetetrahydrofolate + NAD(+) ⇌ NADH(2-) + (6R)-5,10-methenyltetrahydrofolate | intracellular | 1.5.1.15, 1.5.1.5 | CULC0102_0603 | -
MNXR15637_i: R04326 | H2O + N(1)-(5-phospho-D-ribosyl)glycinamide(1-) + (6R)-5,10-methenyltetrahydrofolate ⇌ 2 H(+) + N(2)-formyl-N(1)-(5-phospho-D-ribosyl)glycinamide(2-) + (6S)-5,6,7,8-tetrahydrofolate | intracellular | 2.1.2.2 | CULC0102_0799 or CULC0102_2060 | -
MNXR2551_i: 10-Formyltetrahydrofolate:5'-phosphoribosylglycinamide formyltransferase | H(+) + N(2)-formyl-N(1)-(5-phospho-D-ribosyl)glycinamide(2-) + (6S)-5,6,7,8-tetrahydrofolate ⇌ 10-formyltetrahydrofolate(2-) + N(1)-(5-phospho-D-ribosyl)glycinamide(1-) | intracellular | 2.1.2.2 | CULC0102_0799 or CULC0102_2060 or CULC0102_0800 or CULC0102_1224 | -
MNXR588_i: 10-Formyltetrahydrofolate:5'-phosphoribosyl-5-amino-4-imidazolecarboxamide formyltransferase | 10-formyltetrahydrofolate(2-) + 5-amino-1-(5-phospho-D-ribosyl)imidazole-4-carboxamide(2-) ⇌ 5-formamido-1-(5-phospho-D-ribosyl)imidazole-4-carboxamide(2-) + (6S)-5,6,7,8-tetrahydrofolate | intracellular | 2.1.2.3 | CULC0102_0800 or CULC0102_0799 or CULC0102_1224 or CULC0102_2060 | -
MNXR2619_i: 5,10-Methylenetetrahydrofolate:glycine hydroxymethyltransferase | (6R)-5,10-methylenetetrahydrofolate + H2O + glycine ⇌ L-serine + (6S)-5,6,7,8-tetrahydrofolate | intracellular | 2.1.2.1 | CULC0102_0883 or CULC0102_1675 | -
MNXR55550_i: S-aminomethyldihydrolipoylprotein:(6S)-tetrahydrofolate aminomethyltransferase (ammonia-forming) | NH4(+) + dihydrolipoylprotein + (6R)-5,10-methylenetetrahydrofolate ⇌ (6S)-5,6,7,8-tetrahydrofolate + S(8)-aminomethyldihydrolipoylprotein | intracellular | 2.1.2.10 | CULC0102_1675 or CULC0102_0883 | -
MNXR55425_i: 10-Formyltetrahydrofolate:L-methionyl-tRNA N-formyltransferase | (6S)-5,6,7,8-tetrahydrofolate + N-formylmethionyl-tRNA(fMet) ⇌ 10-formyltetrahydrofolate(2-) + Met-tRNA(Met) | intracellular | 2.1.2.9 | CULC0102_1349 | -
MNXR3641_i: 5,10-Methenyltetrahydrofolate 5-hydrolase (decyclizing) | H2O + (6R)-5,10-methenyltetrahydrofolate ⇌ H(+) + 10-formyltetrahydrofolate(2-) | intracellular | 3.5.4.9, 6.3.4.3 | CULC0102_0603 | -
MNXR2319_i: Formate:tetrahydrofolate ligase (ADP-forming) | ATP + formate + (6S)-5,6,7,8-tetrahydrofolate ⇌ 10-formyltetrahydrofolate(2-) + ADP + phosphate | intracellular | 3.5.4.9, 6.3.4.3 | CULC0102_1224 or CULC0102_0799 or CULC0102_0800 or CULC0102_2060 | -
MNXR14707_i: 5,6,7,8-tetrahydrofolate:NADP+ oxidoreductase | 2 H(+) + 2 NADPH + folate ⇌ 2 NADP(+) + (6S)-5,6,7,8-tetrahydrofolate | intracellular | 1.5.1.3 | CULC0102_0785 | -
MNXR3642_i: 5,10-methylenetetrahydrofolate:NADP+ oxidoreductase | (6R)-5,10-methylenetetrahydrofolate + NADP(+) ⇌ (6R)-5,10-methenyltetrahydrofolate + NADPH | intracellular | 1.5.1.5 | CULC0102_0603 | -
MNXR55443_i: 5-Formyltetrahydrofolate cyclo-ligase (ADP-forming) | H(+) + ATP + 5-Formyltetrahydrofolate ⇌ H(+) + (6R)-5,10-methenyltetrahydrofolate + ADP + phosphate | intracellular | 6.3.3.2 | CULC0102_0821 | -
MNXR55428_i: S-Aminomethyldihydrolipoylprotein:(6S)-tetrahydrofolate aminomethyltransferase (ammonia-forming) | H2O + (6R)-5,10-methenyltetrahydrofolate ⇌ H(+) + 5-Formyltetrahydrofolate | intracellular | 2.1.2.10 | CULC0102_1675 | -
MNXR14750_i: 5,10-Methylenetetrahydrofolate:D-alanine 2-hydroxymethyltransferase | D-alanine zwitterion + (6R)-5,10-methylenetetrahydrofolate + H2O ⇌ 2-methylserine zwitterion + (6S)-5,6,7,8-tetrahydrofolate | intracellular | 2.1.2.7 | CULC0102_0883 or CULC0102_1675 | -

Genes: CULC0102_0799, CULC0102_2060, CULC0102_0800, CULC0102_1224, CULC0102_1492, CULC0102_0786, CULC0102_0883, CULC0102_1675, CULC0102_1231, CULC0102_0785, CULC0102_1643, CULC0102_0603, CULC0102_0821, CULC0102_1349